AGORA2 Escherichia coli P0302293 4, a genome-scale metabolic model of Escherichia coli P0302293 4: subsystems with one or two reactions

- 3-hydroxypropanoyl-CoA(4-) <-> Water + acryloyl-CoA(4-) in the cytosol. 3-Hydroxypropionyl-CoA hydro-lyase, encoded by ECP03022934_RS14235 or ECP03022934_RS00315.
Subsystem: Carbon fixation pathways in prokaryotes

- Coenzyme A + 3-Oxoadipyl-CoA -> Acetyl-CoA + Succinyl-CoA in the cytosol. 3-oxoadipyl-CoA thiolase (EC 2.3.1.174), no gene assigned.
Subsystem: Benzoate degradation

- 4-nitrophenyl phosphate(2-) + Water -> proton + hydrogenphosphate + 4-Hydroxynitrobenzene, p-Nitrophenol in the cytosol. 4-Nitrophenyl phosphate phosphohydrolase (EC 3.1.3.1, 3.1.3.2, 3.1.3.41), encoded by ECP03022934_RS03575.
- Benzamide + Water -> benzoate + Ammonium in the cytosol. Acylamide aminohydrolase (EC 3.5.1.4), encoded by ECP03022934_RS02645.
Subsystem: Aminobenzoate degradation

- 4-Aminobutanal + Water + Nicotinamide adenine dinucleotide -> 4-Aminobutanoate + 2 proton + Nicotinamide adenine dinucleotide - reduced in the cytosol. Aminobutyraldehyde Dehydrogenase (EC 1.2.1.-, 1.2.1.19, 1.2.1.3), encoded by ECP03022934_RS11065.
- L-aspartate + proton -> beta-alanine + Carbon dioxide in the cytosol. Aspartate 1-Decarboxylase (EC 4.1.1.11, 4.1.1.15), encoded by 1116075.3.395.peg.
Subsystem: Beta-alanine metabolism

- Benzamide [extracellular space] <-> Benzamide [periplasm]. Benzamide diffusion extracellular to periplasm, no gene assigned.
Subsystem: Transport, extracellular

- 2,3-Dihydro-2,3-dihydroxybenzoate + Nicotinamide adenine dinucleotide <-> 2,3-Dihydroxybenzoate + proton + Nicotinamide adenine dinucleotide - reduced in the cytosol. 2,3-dihydro-2,3-dihydroxybenzoate dehydrogenase (EC 1.3.1.28), encoded by ECP03022934_RS04600.
Subsystem: Biosynthesis of siderophore group nonribosomal peptides

- dTTP + D-Glucose 1-phosphate + proton -> dTDP-glucose(2-) + Diphosphate in the cytosol. Glucose-1-Phosphate Thymidylyltransferase (EC 2.7.7.24), encoded by ECP03022934_RS12745 or ECP03022934_RS23125 or ECP03022934_RS03480.
- dTDP-glucose(2-) -> dTDP-4-dehydro-6-deoxy-alpha-D-glucose(2-) + Water in the cytosol. DTDPglucose 4, 6-Dehydratase (EC 4.2.1.46), encoded by ECP03022934_RS23120 or ECP03022934_RS12685 or ECP03022934_RS12755.
Subsystem: Nucleotide sugar metabolism

- Water + Lactulose -> D-Fructose + D-Galactose in the cytosol. B-galactosidase (Lactulose), encoded by 1116075.3.660_12.peg.
Subsystem: Heparan sulfate degradation

- L-Glutamyl-tRNA(Glu) + proton + Nicotinamide adenine dinucleotide phosphate - reduced -> L-Glutamate 1-semialdehyde + Nicotinamide adenine dinucleotide phosphate + tRNA (Glu) in the cytosol. glutamyl-tRNA reductase (EC 1.2.1.70), encoded by ECP03022934_RS08065.
- ATP + L-glutamate + tRNA (Glu) -> AMP + L-Glutamyl-tRNA(Glu) + Diphosphate in the cytosol. Glutamyl-tRNA synthetase (EC 6.1.1.17), encoded by ECP03022934_RS14470.
Subsystem: tRNA Charging

- Carbon dioxide + Water <-> proton + Bicarbonate in the cytosol. Carboxylic Acid Dissociation (EC 4.2.1.1), encoded by ECP03022934_RS02030 or ECP03022934_RS03380.
Subsystem: Miscellaneous

- Isopentenyl diphosphate <-> Dimethylallyl diphosphate in the cytosol. Isopentenyl-Diphosphate D-Isomerase (EC 5.3.3.2), encoded by ECP03022934_RS17755.
Subsystem: Squalene and cholesterol synthesis

- Water + Diphosphate -> proton + 2 hydrogenphosphate in the cytosol. Inorganic Diphosphatase (EC 3.6.1.1), encoded by ECP03022934_RS25395.
Subsystem: Oxidative phosphorylation

- ATP + Water + Selenide -> AMP + hydrogenphosphate + Selenophosphate in the cytosol. Selenophosphate Synthase (EC 2.7.9.3), encoded by ECP03022934_RS10580.
Subsystem: Selenoamino acid metabolism

- Naphthyl-2-methyl-succinic acid + Succinyl-CoA <-> Naphthyl-2-methyl-succinyl-CoA + Succinate in the cytosol. Acetyl-CoA:acetoacetyl-CoA transferase, alpha subunit (EC 2.8.3.8) (EC 2.8.3.-), encoded by ECP03022934_RS10210 and ECP03022934_RS10210.
Subsystem: Naphthalene degradation